One subsystem of 2024_论文复原_纠正版 (nk17111025-hub/ATCC23270-GEM), a genome-scale metabolic model of an organism or community that the file does not name: 11 reactions and 11 genes.
The model file names no subsystems; reactions are grouped by the subsystem or pathway that their identifiers have in BiGG, VMH, KEGG or MetaCyc, so a group may be only a fragment of its pathway.

reaction | equation | compartment | EC | gene rule | PMID
3-deoxy -D-manno-octulosonic -acid 8-phosphate synthase | H2O + Phosphoenolpyruvate + D-Arabinose_5-phosphate => Orthophosphate + 2-Dehydro-3-deoxy-D-octonate_8-phosphate | cytosol | 2.5.1.55 | AFE_0848 | -
3-deoxy-manno-octulosonate-8-phosphatase | H2O + 2-Dehydro-3-deoxy-D-octonate_8-phosphate <=> Orthophosphate + 2-Dehydro-3-deoxy-D-octonate | cytosol | 3.1.3.45 | AFE_3029 | -
3-deoxy-manno-octulosonate cytidylyltransferase | CTP + 2-Dehydro-3-deoxy-D-octonate <=> Pyrophosphate + CMP-2-Dehydro-3-deoxy-D-octonate | cytosol | 2.7.7.38 | AFE_0491 | -
Lipid A disaccaride synthase | 2,3-bis[3-hydroxytetradecanoyl]-2,3-dideoxy-D-glucopyranose-1-phosphate + UDP-2,3-bis[3-hydroxytetradecanoyl]-2,3-dideoxy-D-glucopyranose => h + UDP + Lipid A disaccharide-AFE | cytosol | 2.4.1.182 | AFE_1459 | -
Tetraacyldisaccharide 4kinase | ATP + Lipid A disaccharide-AFE => h + ADP + Lipid(IV)A-AFE | cytosol | 2.7.1.130 | AFE_0489 | -
sedoheptulose 7-phosphate isomerase | Sedoheptulose_7-phosphate <=> D-glycero-D-manno-Heptose_7-phosphate | cytosol | 5.3.1.28 | AFE_0714 or AFE_0141 | -
D-glycero-D-manno-heptose 7-phosphate kinase | ATP + D-glycero-D-manno-Heptose_7-phosphate => h + ADP + D-glycero-D-manno-Heptose_1,7-bisphosphate | cytosol | - | - | -
D-glycero-D-manno-heptose 1,7-bisphosphate phosphatase | H2O + D-glycero-D-manno-Heptose_1,7-bisphosphate => Orthophosphate + D-glycero-D-manno-Heptose_1-phosphate | cytosol | - | AFE_2582 | -
D-glycero-D-manno-hepose 1-phosphate adenyltransferase | h + ATP + D-glycero-D-manno-Heptose_1-phosphate => Pyrophosphate + ADP-D-glycero-D-manno-heptose | cytosol | 2.7.7.70 | AFE_1406 | -
ADP-D-glycero-D-manno-heptose epimerase | ADP-D-glycero-D-manno-heptose <=> ADP-L-glycero-D-manno-heptose | cytosol | 5.1.3.20 | AFE_1967 | -
UDP-N-acetylglucosamine acyltransferase | R-3-hydroxytetradecanoyl-ACP + UDP-2-Acetamido-3-amino-2,3-dideoxy-D-glucopyranose => h + ACP + UDP-2-Acetamido-3-O-[3-hydroxytetradecanoyl]-2,3-dideoxy-D-glucopyranose | cytosol | 2.3.1.129 | AFE_1456 | -

Subsystem: Lipopolysaccharide Biosynthesis / Recycling